A KEGG organism pathway
Organism: Gluconacetobacter diazotrophicus PA1 5 (JGI) (Prokaryotes > Bacteria > Alphaproteobacteria > Gluconacetobacter)
Genes are placed on KEGG's reference pathway by orthology. The organism may not use every step.

## Reactions
* Phenylpyruvate <=> L-Phenylalanine. L-Phenylalanine + 2-Oxoglutarate <=> Phenylpyruvate + L-Glutamate (R00694, EC 2.6.1.1, 2.6.1.9). Catalysed by aspartate aminotransferase: Gdia_3243, Gdia_3244; histidinol-phosphate aminotransferase: Gdia_2345.
* D-Phenylalanine => Phenylpyruvate. D-Phenylalanine + H2O + Quinone <=> Phenylpyruvate + Ammonia + Hydroquinone (R01374, EC 1.4.5.1). Catalysed by D-amino-acid dehydrogenase: Gdia_0673, Gdia_1301.
* 2-Phenylacetamide => Phenylacetic acid. 2-Phenylacetamide + H2O <=> Phenylacetic acid + Ammonia (R02540, EC 3.5.1.4). Catalysed by amidase: Gdia_2754.
* L-Phenylalanine => Phenethylamine. L-Phenylalanine <=> Phenethylamine + CO2 (R00699, EC 4.1.1.28). Catalysed by aromatic-L-amino-acid/L-tryptophan decarboxylase: Gdia_0114.
* Phenethylamine <=> Phenylacetaldehyde. Phenethylamine + Oxygen + H2O <=> Phenylacetaldehyde + Ammonia + Hydrogen peroxide (R02613, EC 1.4.3.4). Catalysed by monoamine oxidase: Gdia_0704.

## Compounds on the reference map, across all species
Pyruvate; Acetyl-CoA; Succinate; L-Phenylalanine; L-Tyrosine; Acetaldehyde; Succinyl-CoA; Fumarate; Phenylpyruvate; trans-Cinnamate; Benzoyl-CoA; Phenylacetyl-CoA; 2-Hydroxy-2,4-pentadienoate; Phenylacetaldehyde; 4-Hydroxyphenylacetate; 3-(2-Hydroxyphenyl)propanoate; trans-2-Hydroxycinnamate; alpha-Oxo-benzeneacetic acid; 3-Oxoadipyl-CoA; D-Phenylalanine; 2-Phenylacetamide; 2-Hydroxy-3-phenylpropenoate; N-Acetyl-L-phenylalanine; 4-Hydroxy-2-oxopentanoate; 3-(2,3-Dihydroxyphenyl)propanoate; Phenylacetylglutamine; 2-Hydroxy-6-oxonona-2,4-diene-1,9-dioate; Phenethylamine; 3-Hydroxyphenylacetate; Phenylacetylglycine; Phenyllactate; Phenylpropanoate; 2-Hydroxyphenylacetate; Phenylethyl alcohol; 2,6-Dihydroxyphenylacetate; Phenylacetic acid; 3-(3-Hydroxyphenyl)propanoic acid; cis-3-(Carboxy-ethyl)-3,5-cyclo-hexadiene-1,2-diol; trans-3-Hydroxycinnamate; cis-3-(3-Carboxyethenyl)-3,5-cyclohexadiene-1,2-diol; trans-2,3-Dihydroxycinnamate; 2-Hydroxy-6-ketononatrienedioate; 5-Carboxy-2-pentenoyl-CoA; (3S)-3-Hydroxyadipyl-CoA; Phenylglyoxylyl-CoA; 3-Oxo-5,6-dehydrosuberyl-CoA; 3-Oxo-5,6-dehydrosuberyl-CoA semialdehyde; 2-Oxepin-2(3H)-ylideneacetyl-CoA; 2-(1,2-Epoxy-1,2-dihydrophenyl)acetyl-CoA

This pathway is Phenylalanine metabolism - Gluconacetobacter diazotrophicus PA1 5 (JGI).
KEGG pathway gdj00360
Class: Metabolism > Amino acid metabolism

## Related pathways
* Glycolysis / Gluconeogenesis; Citrate cycle (TCA cycle); Tyrosine metabolism; Benzoate degradation; Phenylalanine, tyrosine and tryptophan biosynthesis; Styrene degradation
